# Metabolic pathways - Pyruvatibacter mobilis (part 5 of 6)
KEGG pathway pmob01100
Organism: Pyruvatibacter mobilis (Prokaryotes > Bacteria > Alphaproteobacteria > Pyruvatibacter)
Derived from the reference map by orthology, which does not show that the pathway is active here.

Further reactions
* D-Glucose 1-phosphate <=> D-Glucose 6-phosphate (R08639, EC 5.4.2.2). Catalysed by phosphomannomutase / phosphoglucomutase: HG718_08735.
* UDP-N-acetyl-alpha-D-glucosamine <=> UDP-N-acetyl-D-mannosamine (R00420, EC 5.1.3.14). Catalysed by UDP-N-acetylglucosamine 2-epimerase (non-hydrolysing): neuC (HG718_03785).
* Ubiquinone + NADH + H+ => Ubiquinol + NAD+. Ubiquinone + NADH + H+ + 4 H+ <=> Ubiquinol + NAD+ + 4 H+ (R11945, EC 7.1.1.2). Catalysed by NADH-quinone oxidoreductase subunit A: ndhC (HG718_07745); NADH-quinone oxidoreductase subunit B: HG718_07740; NADH-quinone oxidoreductase subunit C: HG718_07735; NADH-quinone oxidoreductase subunit D: HG718_07730; NADH-quinone oxidoreductase subunit E: nuoE (HG718_07725); NADH-quinone oxidoreductase subunit F: nuoF (HG718_07720); NADH-quinone oxidoreductase subunit G: HG718_07715; NADH-quinone oxidoreductase subunit H: nuoH (HG718_07710); NADH-quinone oxidoreductase subunit I: nuoI (HG718_07705); NADH-quinone oxidoreductase subunit J: HG718_07700; NADH-quinone oxidoreductase subunit K: nuoK (HG718_07695); NADH-quinone oxidoreductase subunit L: nuoL (HG718_07690); NADH-quinone oxidoreductase subunit M: HG718_07685; NADH-quinone oxidoreductase subunit N: nuoN (HG718_07680).
* D-Ribose 5-phosphate <=> 5-Phospho-alpha-D-ribose 1-diphosphate. ATP + D-Ribose 5-phosphate <=> AMP + 5-Phospho-alpha-D-ribose 1-diphosphate (R01049, EC 2.7.6.1). Catalysed by ribose-phosphate pyrophosphokinase: HG718_02735.
* 2-Oxoadipate <=> Glutaryl-CoA. 2-Oxoadipate + CoA + NAD+ <=> Glutaryl-CoA + CO2 + NADH + H+ (R01933, EC 1.2.1.-). Catalysed by dihydrolipoyl dehydrogenase: lpdA, HG718_14910; 2-oxoglutarate dehydrogenase E2 component (dihydrolipoamide succinyltransferase): odhB.
* Malonyl-[acyl-carrier protein] + Hexadecanoyl-[acp] <=> 3-Oxostearoyl-[acp]. Hexadecanoyl-[acp] + Malonyl-[acyl-carrier protein] <=> 3-Oxostearoyl-[acp] + Acyl-carrier protein + CO2 (R07762, EC 2.3.1.179, 2.3.1.41). Catalysed by 3-oxoacyl-[acyl-carrier-protein] synthase I: fabB; 3-oxoacyl-[acyl-carrier-protein] synthase II: fabF.
* 3-Oxostearoyl-[acp] <=> (3R)-3-Hydroxyoctadecanoyl-[acyl-carrier protein]. 3-Oxostearoyl-[acp] + NADPH + H+ <=> (3R)-3-Hydroxyoctadecanoyl-[acyl-carrier protein] + NADP+ (R07763, EC 1.1.1.100). Catalysed by 3-oxoacyl-[acyl-carrier protein] reductase: HG718_04335, fabG, HG718_08995, HG718_10890, HG718_12205.
* (3R)-3-Hydroxyoctadecanoyl-[acyl-carrier protein] <=> (2E)-Octadecenoyl-[acp]. (3R)-3-Hydroxyoctadecanoyl-[acyl-carrier protein] <=> (2E)-Octadecenoyl-[acp] + H2O (R07764, EC 2.3.1.-, 4.2.1.-). Catalysed by 3-hydroxyacyl-[acyl-carrier-protein] dehydratase: fabZ.
* (2E)-Octadecenoyl-[acp] <=> Octadecanoyl-[acyl-carrier protein]. (2E)-Octadecenoyl-[acp] + NADH + H+ <=> Octadecanoyl-[acyl-carrier protein] + NAD+ (R07765, EC 1.3.1.9). Catalysed by enoyl-[acyl-carrier protein] reductase I: fabI; enoyl-[acyl-carrier protein] reductase II: HG718_10615.
* Retinol <=> Retinal. Retinol + NAD+ <=> Retinal + NADH + H+ (R02124, EC 1.1.1.1). Catalysed by S-(hydroxymethyl)glutathione dehydrogenase / alcohol dehydrogenase: HG718_06690; alcohol dehydrogenase, propanol-preferring: HG718_08240.
* CoA <=> Acyl-carrier protein. CoA + Apo-[acyl-carrier protein] <=> Adenosine 3',5'-bisphosphate + Acyl-carrier protein (R01625, EC 2.7.8.7). Catalysed by holo-[acyl-carrier protein] synthase: HG718_05690.
* Pantetheine 4'-phosphate <=> Dephospho-CoA. Dephospho-CoA + H2O <=> Pantetheine 4'-phosphate + AMP (R03036, EC 3.6.1.9). Catalysed by nucleoside triphosphate diphosphatase: mazG (HG718_07235).
* Acetoacetyl-CoA <=> Acetoacetate. ATP + Acetoacetate + CoA <=> AMP + Diphosphate + Acetoacetyl-CoA (R01357, EC 6.2.1.16). Catalysed by acetoacetyl-CoA synthetase: HG718_10675.
* Acetoacetyl-CoA <=> (S)-3-Hydroxybutanoyl-CoA. (S)-3-Hydroxybutanoyl-CoA + NADP+ <=> Acetoacetyl-CoA + NADPH + H+ (R01976, EC 1.1.1.157). Catalysed by 3-hydroxybutyryl-CoA dehydrogenase: HG718_00290.
* (S)-3-Hydroxybutanoyl-CoA <=> (R)-3-Hydroxybutanoyl-CoA (R03276, EC 5.1.2.3). Catalysed by 3-hydroxyacyl-CoA dehydrogenase / enoyl-CoA hydratase / 3-hydroxybutyryl-CoA epimerase: HG718_11255.
* 3-Oxopropanoate <=> beta-Alanine. L-Alanine + 3-Oxopropanoate <=> Pyruvate + beta-Alanine (R00907, EC 2.6.1.18). Catalysed by beta-alanine--pyruvate transaminase: HG718_10525.
* 2,5-Dichloro-4-oxohex-2-enedioate <=> 2,5-Dichloro-carboxymethylenebut-2-en-4-olide. 2,5-Dichloro-carboxymethylenebut-2-en-4-olide + H2O <=> 2,5-Dichloro-4-oxohex-2-enedioate (R06835, EC 3.1.1.45). Catalysed by carboxymethylenebutenolidase: HG718_02700, HG718_13555.
* L-Glutamate <=> L-Glutamine. L-Glutamine + H2O <=> L-Glutamate + Ammonia (R00256, EC 3.5.1.2, 6.3.5.5). Catalysed by carbamoyl-phosphate synthase large subunit: carB; carbamoyl-phosphate synthase small subunit: carA; phosphoribosylformylglycinamidine synthase subunit PurQ / glutaminase: purQ.
* L-Glutamate <=> D-Glutamate (R00260, EC 5.1.1.3). Catalysed by glutamate racemase: HG718_12610.
* 2-Oxoglutarate <=> L-Glutamate. 2 L-Glutamate + NADP+ <=> L-Glutamine + 2-Oxoglutarate + NADPH + H+ (R00114, EC 1.4.1.13). Catalysed by glutamate synthase (NADPH) large chain: gltB; glutamate synthase (NADPH) small chain: HG718_01440.
* (4R)-4-Hydroxy-2-oxoglutarate <=> L-erythro-4-Hydroxyglutamate. L-erythro-4-Hydroxyglutamate + 2-Oxoglutarate <=> (4R)-4-Hydroxy-2-oxoglutarate + L-Glutamate (R05052, EC 2.6.1.1). Catalysed by aspartate aminotransferase: HG718_02930.
* Pyridoxine <=> Pyridoxine phosphate. ATP + Pyridoxine <=> ADP + Pyridoxine phosphate (R01909, EC 2.7.1.35). Catalysed by pyridoxine kinase: pdxY (HG718_14770).
* Glycine <=> L-Threonine. L-Threonine <=> Glycine + Acetaldehyde (R00751, EC 4.1.2.48). Catalysed by threonine aldolase: HG718_01470.
* Acetate <=> Acetyl adenylate. ATP + Acetate <=> Diphosphate + Acetyl adenylate (R00316, EC 6.2.1.1). Catalysed by acetyl-CoA synthetase: acs.
* Acetyl adenylate <=> Acetyl-CoA. Acetyl adenylate + CoA <=> AMP + Acetyl-CoA (R00236, EC 6.2.1.1). Catalysed by acetyl-CoA synthetase: acs.
* Acetaldehyde <=> Acetate. Acetaldehyde + NAD+ + H2O <=> Acetate + NADH + H+ (R00710, EC 1.2.1.3). Catalysed by aldehyde dehydrogenase (NAD+): HG718_10965.
* Acetaldehyde <=> Phosphonoacetaldehyde. Phosphonoacetaldehyde + H2O <=> Acetaldehyde + Orthophosphate (R00747, EC 3.11.1.1). Catalysed by phosphonoacetaldehyde hydrolase: HG718_11660.
* alpha-D-Ribose 1,2-cyclic phosphate 5-phosphate <=> D-Ribose 1,5-bisphosphate. alpha-D-Ribose 1,2-cyclic phosphate 5-phosphate + H2O <=> D-Ribose 1,5-bisphosphate (R10205, EC 3.1.4.55). Catalysed by phosphoribosyl 1,2-cyclic phosphate phosphodiesterase: HG718_07005.
* Pyruvate <=> (R)-Lactate. (R)-Lactate + 2 Ferricytochrome c <=> Pyruvate + 2 Ferrocytochrome c + 2 H+ (R00197, EC 1.1.2.4). Catalysed by D-lactate dehydrogenase (cytochrome): HG718_03335.
* Pyruvate <=> Acetyl-CoA. Pyruvate + CoA + NAD+ <=> Acetyl-CoA + CO2 + NADH + H+ (R00209, EC 1.2.1.104). Catalysed by pyruvate dehydrogenase E1 component subunit alpha: pdhA (HG718_07345); pyruvate dehydrogenase E1 component subunit beta: HG718_07340; dihydrolipoyl dehydrogenase: lpdA, HG718_14910; pyruvate dehydrogenase E2 component (dihydrolipoyllysine-residue acetyltransferase): HG718_07330.
* Pyruvate <=> (R)-Lactate. (R)-Lactate + NAD+ <=> Pyruvate + NADH + H+ (R00704, EC 1.1.1.28). Catalysed by D-lactate dehydrogenase: HG718_10785.
* Pyruvate <=> L-Cysteine. L-Cysteine + H2O <=> Hydrogen sulfide + Pyruvate + Ammonia (R00782, EC 4.4.1.13). Catalysed by cysteine-S-conjugate beta-lyase: metC.
* L-Cystine <=> Thiocysteine. L-Cystine + H2O <=> Pyruvate + Ammonia + Thiocysteine (R02408, EC 4.4.1.13). Catalysed by cysteine-S-conjugate beta-lyase: metC.
* L-Cysteate <=> 3-Sulfopyruvate. L-Cysteate + 2-Oxoglutarate <=> 3-Sulfopyruvate + L-Glutamate (R02433, EC 2.6.1.1). Catalysed by aspartate aminotransferase: HG718_02930.
* L-Cysteate <=> Pyruvate. L-Cysteate + H2O <=> Pyruvate + HSO3- + Ammonia (R07634, EC 4.4.1.25). Catalysed by L-cysteate sulfo-lyase: HG718_08940.
* D-Alanine <=> D-Alanyl-D-alanine. ATP + 2 D-Alanine <=> ADP + Orthophosphate + D-Alanyl-D-alanine (R01150, EC 6.3.2.4). Catalysed by D-alanine-D-alanine ligase: HG718_03255.
* Pyruvate <=> Mercaptopyruvate. Mercaptopyruvate + Thioredoxin <=> Hydrogen sulfide + Pyruvate + Thioredoxin disulfide (R03105, EC 2.8.1.2). Catalysed by thiosulfate/3-mercaptopyruvate sulfurtransferase: sseA (HG718_06305).
* 3-Sulfinylpyruvate <=> 3-Sulfino-L-alanine. 3-Sulfino-L-alanine + 2-Oxoglutarate <=> 3-Sulfinylpyruvate + L-Glutamate (R02619, EC 2.6.1.1). Catalysed by aspartate aminotransferase: HG718_02930.
* L-Cysteine + [Enzyme]-cysteine <=> [Enzyme]-S-sulfanylcysteine. [Enzyme]-cysteine + L-Cysteine <=> [Enzyme]-S-sulfanylcysteine + L-Alanine (R07460, EC 2.8.1.7). Catalysed by cysteine desulfurase: HG718_07985.
* Mercaptopyruvate <=> L-Cysteine. L-Cysteine + 2-Oxoglutarate <=> Mercaptopyruvate + Glutamate (R00896, EC 2.6.1.1). Catalysed by aspartate aminotransferase: HG718_02930.
* Phosphoenolpyruvate <=> Pyruvate. Nucleoside triphosphate + Pyruvate <=> NDP + Phosphoenolpyruvate (R02320, EC 2.7.1.40). Catalysed by pyruvate kinase: pyk.
* Oxaloacetate <=> L-Aspartate. L-Aspartate + H2O + Oxygen <=> Oxaloacetate + Ammonia + Hydrogen peroxide (R00357, EC 1.4.3.16). Catalysed by L-aspartate oxidase: HG718_09950.
* Glycine + Glyoxylate <=> D-erythro-3-Hydroxyaspartate. D-erythro-3-Hydroxyaspartate <=> Glycine + Glyoxylate (R09718, EC 4.1.3.41). Catalysed by 3-hydroxy-D-aspartate aldolase: HG718_10545.
* Glyoxylate <=> Glycolate. Glycolate + NAD+ <=> Glyoxylate + NADH + H+ (R00717, EC 1.1.1.26). Catalysed by glyoxylate reductase: HG718_13025.
* 2-Oxoglutarate <=> Succinyl-CoA. 2-Oxoglutarate + CoA + NAD+ <=> Succinyl-CoA + CO2 + NADH + H+ (R08549, EC 1.2.1.105). Catalysed by 2-oxoglutarate dehydrogenase E1 component: HG718_14895; dihydrolipoyl dehydrogenase: lpdA, HG718_14910; 2-oxoglutarate dehydrogenase E2 component (dihydrolipoamide succinyltransferase): odhB.
* D-Glutamate <=> D-Glutamine. D-Glutamine + H2O <=> D-Glutamate + Ammonia (R01579, EC 3.5.1.2). Catalysed by phosphoribosylformylglycinamidine synthase subunit PurQ / glutaminase: purQ.
* Long-chain acyl-[acyl-carrier protein] <=> 5'-Methylthioadenosine. Acyl-[acyl-carrier protein] + S-Adenosyl-L-methionine <=> Acyl-carrier protein + 5'-Methylthioadenosine + N-Acyl-L-homoserine lactone (R08940, EC 2.3.1.184). Catalysed by acyl homoserine lactone synthase: HG718_12780; acyl homoserine lactone synthase: HG718_10825.
* 4-Hydroxybutanoic acid <=> Succinate semialdehyde. 4-Hydroxybutanoic acid + NAD+ <=> Succinate semialdehyde + NADH + H+ (R01644, EC 1.1.1.61). Catalysed by 4-hydroxybutyrate dehydrogenase: HG718_08235.
* 2-Methylpropanoyl-CoA <=> 2-Methylprop-2-enoyl-CoA. 2-Methylpropanoyl-CoA + Acceptor <=> 2-Methylprop-2-enoyl-CoA + Reduced acceptor (R02661, EC 1.3.8.1, 1.3.8.7). Catalysed by butyryl-CoA dehydrogenase: HG718_15385; acyl-CoA dehydrogenase: HG718_00880, HG718_04710, HG718_07185, HG718_08985, HG718_10405, HG718_10865, HG718_11160, HG718_11595.
* 2-Methylprop-2-enoyl-CoA <=> (S)-3-Hydroxyisobutyryl-CoA. 2-Methylprop-2-enoyl-CoA + H2O <=> (S)-3-Hydroxyisobutyryl-CoA (R04224, EC 4.2.1.17). Catalysed by enoyl-CoA hydratase: HG718_12975; 3-hydroxyacyl-CoA dehydrogenase / enoyl-CoA hydratase / 3-hydroxybutyryl-CoA epimerase: HG718_11255.
* (S)-3-Hydroxyisobutyrate <=> (S)-Methylmalonate semialdehyde. (S)-3-Hydroxyisobutyrate + NAD+ <=> (S)-Methylmalonate semialdehyde + NADH + H+ (R05066, EC 1.1.1.31). Catalysed by 3-hydroxyisobutyrate dehydrogenase: HG718_05780, mmsB (HG718_05815).
* (S)-Methylmalonate semialdehyde <=> Propanoyl-CoA. (S)-Methylmalonate semialdehyde + CoA + NAD+ <=> Propanoyl-CoA + CO2 + NADH + H+ (R00935, EC 1.2.1.27). Catalysed by malonate-semialdehyde dehydrogenase (acetylating) / methylmalonate-semialdehyde dehydrogenase: HG718_14850.
* (S)-Methylmalonate semialdehyde <=> Methylmalonate. (S)-Methylmalonate semialdehyde + NAD+ + H2O <=> Methylmalonate + NADH + H+ (R03869, EC 1.2.1.3). Catalysed by aldehyde dehydrogenase (NAD+): HG718_10965.
* (S)-Methylmalonate semialdehyde <=> L-3-Aminoisobutanoate. L-Alanine + (S)-Methylmalonate semialdehyde <=> Pyruvate + L-3-Aminoisobutanoate (R04187, EC 2.6.1.18). Catalysed by beta-alanine--pyruvate transaminase: HG718_10525.
* Phosphatidylcholine <=> Phosphatidate. Phosphatidylcholine + H2O <=> Phosphatidate + Choline (R01310, EC 3.1.4.4). Catalysed by phospholipase D1/2: HG718_09560.
* D-Phenylalanine <=> Phenylpyruvate. D-Phenylalanine + H2O + Quinone <=> Phenylpyruvate + Ammonia + Hydroquinone (R01374, EC 1.4.5.1). Catalysed by D-amino-acid dehydrogenase: HG718_09105.
* 2-Phenylacetamide <=> Phenylacetic acid. 2-Phenylacetamide + H2O <=> Phenylacetic acid + Ammonia (R02540, EC 3.5.1.4). Catalysed by amidase: HG718_02570, HG718_06590, HG718_06595, HG718_07885, HG718_09675.
* L-Phenylalanine <=> 2-Phenylacetamide. L-Phenylalanine + Oxygen <=> 2-Phenylacetamide + CO2 (R00698, EC 1.11.1.21). Catalysed by catalase-peroxidase: katG (HG718_11035).
* Ferulate <=> Feruloyl-CoA. Ferulate + CoA + ATP <=> Feruloyl-CoA + Products of ATP breakdown (R05744, EC 6.2.1.34). Catalysed by trans-feruloyl-CoA synthase: HG718_00730, HG718_09860.
* 4-Coumaryl alcohol <=> p-Hydroxyphenyl lignin (R04007, EC 1.11.1.21). Catalysed by catalase-peroxidase: katG.
* Coniferyl alcohol <=> Guaiacyl lignin (R02596, EC 1.11.1.21). Catalysed by catalase-peroxidase: katG.
* Sinapyl alcohol <=> Syringyl lignin (R03919, EC 1.11.1.21). Catalysed by catalase-peroxidase: katG.
* Itaconate <=> Itaconyl-CoA. ATP + Itaconate + CoA <=> ADP + Orthophosphate + Itaconyl-CoA (R02404, EC 6.2.1.5). Catalysed by succinyl-CoA synthetase alpha subunit: sucD; succinyl-CoA synthetase beta subunit: sucC.
* D-Fructose 6-phosphate <=> D-Fructose 1,6-bisphosphate. Diphosphate + D-Fructose 6-phosphate <=> Orthophosphate + D-Fructose 1,6-bisphosphate (R00764, EC 2.7.1.90). Catalysed by ATP-dependent phosphofructokinase / diphosphate-dependent phosphofructokinase: HG718_10535, HG718_10540.
* GTP <=> GMP. GTP + H2O <=> GMP + Diphosphate (R00426, EC 3.6.1.9). Catalysed by nucleoside triphosphate diphosphatase: mazG.
* GTP <=> Guanosine 3'-diphosphate 5'-triphosphate. ATP + GTP <=> AMP + Guanosine 3'-diphosphate 5'-triphosphate (R00429, EC 2.7.6.5). Catalysed by GTP diphosphokinase / guanosine-3',5'-bis(diphosphate) 3'-diphosphatase: HG718_05675.
* Guanosine 3'-diphosphate 5'-triphosphate <=> Guanosine 3',5'-bis(diphosphate). Guanosine 3'-diphosphate 5'-triphosphate + H2O <=> Guanosine 3',5'-bis(diphosphate) + Orthophosphate (R03409, EC 3.6.1.11, 3.6.1.40). Catalysed by exopolyphosphatase / guanosine-5'-triphosphate,3'-diphosphate pyrophosphatase: HG718_08140, HG718_08440.
* Guanosine 3',5'-bis(diphosphate) <=> GDP. Guanosine 3',5'-bis(diphosphate) + H2O <=> GDP + Diphosphate (R00336, EC 3.1.7.2). Catalysed by GTP diphosphokinase / guanosine-3',5'-bis(diphosphate) 3'-diphosphatase: HG718_05675.
* GDP <=> GTP. GTP + Pyruvate <=> GDP + Phosphoenolpyruvate (R00430, EC 2.7.1.40). Catalysed by pyruvate kinase: pyk.
* GTP <=> 3',5'-Cyclic GMP. GTP <=> 3',5'-Cyclic GMP + Diphosphate (R00434, EC 4.6.1.1). Catalysed by adenylate cyclase: HG718_03715.
* Xanthosine 5'-phosphate <=> Xanthosine. Xanthosine 5'-phosphate + H2O <=> Xanthosine + Orthophosphate (R02719, EC 3.1.3.5). Catalysed by 5'/3'-nucleotidase: surE.
* dGTP <=> dGMP. dGTP + H2O <=> dGMP + Diphosphate (R01855, EC 3.6.1.-). Catalysed by XTP/dITP diphosphohydrolase: rdgB (HG718_13330).
* dGTP <=> Deoxyguanosine. dGTP + H2O <=> Deoxyguanosine + Triphosphate (R01856, EC 3.1.5.1). Catalysed by dGTPase: HG718_06470.
* Deoxyguanosine <=> dGMP. dGMP + H2O <=> Deoxyguanosine + Orthophosphate (R01968, EC 3.1.3.5, 3.1.3.89). Catalysed by 5'/3'-nucleotidase: surE; 5'-nucleotidase: HG718_09920.
* Dihydrofolate <=> Folate. Dihydrofolate + NAD+ <=> Folate + NADH + H+ (R02235, EC 1.5.1.3). Catalysed by dihydrofolate reductase: HG718_03385.
* Folate <=> Tetrahydrofolate. Tetrahydrofolate + 2 NAD+ <=> Folate + 2 NADH + 2 H+ (R00937, EC 1.5.1.3). Catalysed by dihydrofolate reductase: HG718_03385.
* Tetrahydrofolate <=> 10-Formyltetrahydrofolate. 10-Formyltetrahydrofolate + H2O <=> Formate + Tetrahydrofolate (R00944, EC 3.5.1.10). Catalysed by formyltetrahydrofolate deformylase: purU (HG718_08470).
* Folinic acid <=> 5,10-Methenyltetrahydrofolate. ATP + Folinic acid + H+ <=> ADP + Orthophosphate + 5,10-Methenyltetrahydrofolate (R02301, EC 6.3.3.2). Catalysed by 5-formyltetrahydrofolate cyclo-ligase: HG718_02000, HG718_10635.
* Tetrahydrofolate <=> 10-Formyltetrahydrofolate. L-Methionyl-tRNA + 10-Formyltetrahydrofolate <=> Tetrahydrofolate + N-Formylmethionyl-tRNA (R03940, EC 2.1.2.9). Catalysed by methionyl-tRNA formyltransferase: HG718_12600, HG718_15165.
* Tetrahydrofolate <=> 5,10-Methenyltetrahydrofolate. 5'-Phosphoribosylglycinamide + 5,10-Methenyltetrahydrofolate + H2O <=> 5'-Phosphoribosyl-N-formylglycinamide + Tetrahydrofolate (R04326, EC 2.1.2.2). Catalysed by phosphoribosylglycinamide formyltransferase 1: HG718_08175.
* Folate <=> Tetrahydrofolate. Tetrahydrofolate + 2 NADP+ <=> Folate + 2 NADPH + 2 H+ (R00940, EC 1.5.1.3). Catalysed by dihydrofolate reductase: HG718_03385.
* Dihydrofolate <=> Folate. Dihydrofolate + NADP+ <=> Folate + NADPH + H+ (R02236, EC 1.5.1.3). Catalysed by dihydrofolate reductase: HG718_03385.
* L-Methionine <=> Methanethiol. O-Acetyl-L-homoserine + Methanethiol <=> L-Methionine + Acetate (R00651, EC 2.5.1.49). Catalysed by O-acetylhomoserine (thiol)-lyase: HG718_06015.
* Thiosulfate <=> Sulfite. Thiosulfate + Cyanide ion <=> Sulfite + Thiocyanate (R01931, EC 2.8.1.1). Catalysed by thiosulfate/3-mercaptopyruvate sulfurtransferase: sseA.
* Sulfite <=> Sulfate. Sulfite + H2O + 2 Ferricytochrome c <=> Sulfate + 2 Ferrocytochrome c + 2 H+ (R00528, EC 1.8.2.1). Catalysed by sulfite dehydrogenase (cytochrome) subunit B: HG718_15080.
* Adenosine <=> Adenine. Adenosine + Orthophosphate <=> Adenine + alpha-D-Ribose 1-phosphate (R01561, EC 2.4.2.1). Catalysed by purine-nucleoside/S-methyl-5'-thioadenosine phosphorylase / adenosine deaminase: pgeF.
* AMP <=> Adenine. AMP + Diphosphate <=> Adenine + 5-Phospho-alpha-D-ribose 1-diphosphate (R00190, EC 2.4.2.7). Catalysed by adenine phosphoribosyltransferase: HG718_02685.
* ATP <=> AMP. ATP + H2O <=> AMP + Diphosphate (R00087, EC 3.6.1.9). Catalysed by nucleoside triphosphate diphosphatase: mazG.
* ATP <=> 3',5'-Cyclic AMP. ATP <=> 3',5'-Cyclic AMP + Diphosphate (R00089, EC 4.6.1.1). Catalysed by adenylate cyclase: HG718_03715.
* dATP <=> dADP. dATP + Pyruvate <=> dADP + Phosphoenolpyruvate (R01138, EC 2.7.1.40). Catalysed by pyruvate kinase: pyk.
* dADP <=> dAMP. ATP + dAMP <=> ADP + dADP (R01547, EC 2.7.4.3). Catalysed by adenylate kinase: HG718_05175.
* dAMP <=> Deoxyadenosine. dAMP + H2O <=> Deoxyadenosine + Orthophosphate (R02088, EC 3.1.3.5, 3.1.3.89). Catalysed by 5'/3'-nucleotidase: surE; 5'-nucleotidase: HG718_09920.
* Cob(I)yrinate a,c diamide <=> Adenosyl cobyrinate a,c diamide. Cob(I)yrinate a,c diamide + ATP <=> Adenosyl cobyrinate a,c diamide + Triphosphate (R05220, EC 2.5.1.17). Catalysed by cob(I)alamin adenosyltransferase: HG718_03620.
* 1-(5'-Phosphoribosyl)-5-amino-4-imidazolecarboxamide <=> 5-Amino-4-imidazolecarboxyamide. 1-(5'-Phosphoribosyl)-5-amino-4-imidazolecarboxamide + Diphosphate <=> 5-Amino-4-imidazolecarboxyamide + 5-Phospho-alpha-D-ribose 1-diphosphate (R04378, EC 2.4.2.7). Catalysed by adenine phosphoribosyltransferase: HG718_02685.
* Dimethylallyl diphosphate <=> tRNA containing 6-isopentenyladenosine. Dimethylallyl diphosphate + tRNA adenine <=> Diphosphate + tRNA containing 6-isopentenyladenosine (R01122, EC 2.5.1.75). Catalysed by tRNA dimethylallyltransferase: miaA (HG718_03435).
* D-Fructose <=> D-Fructose 6-phosphate. ATP + D-Fructose <=> ADP + D-Fructose 6-phosphate (R00760, EC 2.7.1.4). Catalysed by fructokinase: HG718_05400.
* D-Fructose 1-phosphate <=> Glycerone phosphate. D-Fructose 1-phosphate <=> Glycerone phosphate + D-Glyceraldehyde (R02568, EC 4.1.2.13). Catalysed by fructose-bisphosphate aldolase, class I: HG718_01965; fructose-bisphosphate aldolase, class I: HG718_03135.
* D-Mannose <=> D-Mannose 6-phosphate. Protein N(pi)-phospho-L-histidine + D-Mannose <=> Protein histidine + D-Mannose 6-phosphate (R02630, EC 2.7.1.191). Catalysed by mannose PTS system EIIA component: HG718_11940.
* beta-D-Glucose <=> beta-D-Glucose 6-phosphate. ATP + beta-D-Glucose <=> ADP + beta-D-Glucose 6-phosphate (R01600, EC 2.7.1.2). Catalysed by glucokinase: glk.
* CTP <=> CMP. CTP + H2O <=> CMP + Diphosphate (R00515, EC 3.6.1.9, 3.6.1.-). Catalysed by nucleoside triphosphate diphosphatase: mazG; nucleoside triphosphate pyrophosphatase: maf (HG718_10920), maf (HG718_13510).
* CMP <=> Cytidine. CMP + H2O <=> Cytidine + Orthophosphate (R00511, EC 3.1.3.5). Catalysed by 5'/3'-nucleotidase: surE.
* CDP <=> CMP. ATP + CMP <=> ADP + CDP (R00512, EC 2.7.4.25). Catalysed by CMP/dCMP kinase: HG718_12085.
* dCTP <=> dUTP. dCTP + H2O <=> dUTP + Ammonia (R02325, EC 3.5.4.13). Catalysed by dCTP deaminase: HG718_11485.
* dUDP <=> dUMP. ATP + dUMP <=> ADP + dUDP (R02098, EC 2.7.4.9). Catalysed by dTMP kinase: HG718_07030.
* L-Serine <=> 5,10-Methylenetetrahydromethanopterin. L-Serine + 5,6,7,8-Tetrahydromethanopterin <=> 5,10-Methylenetetrahydromethanopterin + Glycine + H2O (R09099, EC 2.1.2.1). Catalysed by glycine hydroxymethyltransferase: HG718_05865.
* N-Acetyl-D-glucosamine <=> N-Acetyl-alpha-D-glucosamine 1-phosphate. N-Acetyl-D-glucosamine + ATP <=> N-Acetyl-alpha-D-glucosamine 1-phosphate + ADP (R08968, EC 2.7.1.162, 2.7.1.-). Catalysed by N-acetylmuramate 1-kinase: HG718_11990.
* Chitosan <=> D-Glucosaminide. Chitosan + H2O <=> D-Glucosaminide + Chitosan (R02833, EC 3.2.1.132). Catalysed by chitosanase: HG718_08915.
* Chitobiose <=> N-Acetyl-D-glucosamine. Chitobiose + H2O <=> 2 N-Acetyl-D-glucosamine (R00022, EC 3.2.1.52). Catalysed by beta-N-acetylhexosaminidase: nagZ (HG718_06485).
* Uroporphyrinogen I <=> Coproporphyrinogen I. Uroporphyrinogen I <=> Coproporphyrinogen I + 4 CO2 (R04972, EC 4.1.1.37). Catalysed by uroporphyrinogen decarboxylase: HG718_13520.
* Heme <=> Heme O. Heme + H2O + trans,trans-Farnesyl diphosphate <=> Heme O + Diphosphate (R07411, EC 2.5.1.141). Catalysed by heme o synthase: HG718_10245.
* Heme O <=> Heme A. Heme O + H2O + 2 Acceptor <=> Heme A + 2 Reduced acceptor (R07412, EC 1.17.99.9). Catalysed by heme a synthase: HG718_06010.
* Hydroxyproline <=> L-1-Pyrroline-3-hydroxy-5-carboxylate. Hydroxyproline + NAD+ <=> L-1-Pyrroline-3-hydroxy-5-carboxylate + NADH + H+ (R03291, EC 1.5.1.2). Catalysed by pyrroline-5-carboxylate reductase: HG718_02770.
* Hydroxyproline <=> L-1-Pyrroline-3-hydroxy-5-carboxylate. Hydroxyproline + NADP+ <=> L-1-Pyrroline-3-hydroxy-5-carboxylate + NADPH + H+ (R03293, EC 1.5.1.2). Catalysed by pyrroline-5-carboxylate reductase: HG718_02770.
* alpha-D-Ribose 1-phosphate <=> D-Ribose 5-phosphate (R01057, EC 5.4.2.2). Catalysed by phosphomannomutase / phosphoglucomutase: HG718_08735.
* UMP <=> UTP. UTP + H2O <=> UMP + Diphosphate (R00662, EC 3.6.1.9, 3.6.1.-). Catalysed by nucleoside triphosphate diphosphatase: mazG; nucleoside triphosphate pyrophosphatase: maf.
* UMP <=> Uridine. UMP + H2O <=> Uridine + Orthophosphate (R00963, EC 3.1.3.5). Catalysed by 5'/3'-nucleotidase: surE.
* Thiamin diphosphate <=> Thiamin triphosphate. Thiamin diphosphate + ADP <=> Thiamin triphosphate + AMP (R11319, EC 2.7.4.3). Catalysed by adenylate kinase: HG718_05175.
* Inositol 1-phosphate <=> myo-Inositol. Inositol 1-phosphate + H2O <=> myo-Inositol + Orthophosphate (R01185, EC 3.1.3.25). Catalysed by myo-inositol-1(or 4)-monophosphatase: HG718_01945, HG718_10330.
* Menaquinone <=> Menaquinol. Menaquinone + H+ + NADH <=> Menaquinol + NAD+ (R02964, EC 1.6.5.2). Catalysed by NAD(P)H dehydrogenase (quinone): HG718_11050.
* 2-Polyprenyl-6-methoxyphenol <=> 2-Polyprenyl-6-methoxy-1,4-benzoquinone. 2-Polyprenyl-6-methoxyphenol + Oxygen <=> 2-Polyprenyl-6-methoxy-1,4-benzoquinone + H2O (R08773, EC 1.14.13.-). Catalysed by 2-octaprenyl-6-methoxyphenol hydroxylase: HG718_13725.
* 2-Polyprenyl-6-methoxy-1,4-benzoquinone <=> 2-Polyprenyl-3-methyl-6-methoxy-1,4-benzoquinone. 2-Polyprenyl-6-methoxy-1,4-benzoquinone + S-Adenosyl-L-methionine <=> 2-Polyprenyl-3-methyl-6-methoxy-1,4-benzoquinone + S-Adenosyl-L-homocysteine (R08774). Catalysed by demethylmenaquinone methyltransferase / 2-methoxy-6-polyprenyl-1,4-benzoquinol methylase: ubiE.
* 2-Polyprenyl-3-methyl-6-methoxy-1,4-benzoquinone <=> 2-Polyprenyl-3-methyl-5-hydroxy-6-methoxy-1,4-benzoquinone. 2-Polyprenyl-3-methyl-6-methoxy-1,4-benzoquinone + Reduced acceptor + Oxygen <=> 2-Polyprenyl-3-methyl-5-hydroxy-6-methoxy-1,4-benzoquinone + Acceptor + H2O (R08775, EC 1.14.13.-). Catalysed by 3-demethoxyubiquinol 3-hydroxylase: HG718_00390.
* Links Ubiquinol and Ubiquinone. 2 Ubiquinol + Oxygen + 4 H+ <=> 2 Ubiquinone + 2 H2O + 4 H+ (R11325, EC 7.1.1.7). Catalysed by cytochrome bd ubiquinol oxidase subunit I: HG718_10855; cytochrome bd ubiquinol oxidase subunit II: cydB (HG718_10850).
* meso-2,6-Diaminoheptanedioate <=> UDP-N-acetylmuramoyl-L-alanyl-gamma-D-glutamyl-meso-2,6-diaminopimelate. ATP + UDP-N-acetylmuramoyl-L-alanyl-D-glutamate + meso-2,6-Diaminoheptanedioate <=> ADP + Orthophosphate + UDP-N-acetylmuramoyl-L-alanyl-gamma-D-glutamyl-meso-2,6-diaminopimelate (R02788, EC 6.3.2.13). Catalysed by UDP-N-acetylmuramoyl-L-alanyl-D-glutamate--2,6-diaminopimelate ligase: HG718_03215.
* UDP-N-acetylmuramoyl-L-alanyl-gamma-D-glutamyl-meso-2,6-diaminopimelate <=> UDP-N-acetylmuramoyl-L-alanyl-D-glutamyl-6-carboxy-L-lysyl-D-alanyl-D-alanine. ATP + UDP-N-acetylmuramoyl-L-alanyl-gamma-D-glutamyl-meso-2,6-diaminopimelate + D-Alanyl-D-alanine <=> ADP + Orthophosphate + UDP-N-acetylmuramoyl-L-alanyl-D-glutamyl-6-carboxy-L-lysyl-D-alanyl-D-alanine (R04617, EC 6.3.2.10). Catalysed by UDP-N-acetylmuramoyl-tripeptide--D-alanyl-D-alanine ligase: HG718_03220.
* UDP-N-acetylmuramoyl-L-alanyl-D-glutamyl-6-carboxy-L-lysyl-D-alanyl-D-alanine <=> Undecaprenyl-diphospho-N-acetylmuramoyl-L-alanyl-D-glutamyl-meso-2,6-diaminopimeloyl-D-alanyl-D-alanine. UDP-N-acetylmuramoyl-L-alanyl-D-glutamyl-6-carboxy-L-lysyl-D-alanyl-D-alanine + di-trans,poly-cis-Undecaprenyl phosphate <=> UMP + Undecaprenyl-diphospho-N-acetylmuramoyl-L-alanyl-D-glutamyl-meso-2,6-diaminopimeloyl-D-alanyl-D-alanine (R05630, EC 2.7.8.13). Catalysed by phospho-N-acetylmuramoyl-pentapeptide-transferase: HG718_03225.
* Undecaprenyl-diphospho-N-acetylmuramoyl-L-alanyl-D-glutamyl-meso-2,6-diaminopimeloyl-D-alanyl-D-alanine <=> Undecaprenyl-diphospho-N-acetylmuramoyl-(N-acetylglucosamine)-L-alanyl-D-glutamyl-meso-2,6-diaminopimeloyl-D-alanyl-D-alanine. Undecaprenyl-diphospho-N-acetylmuramoyl-L-alanyl-D-glutamyl-meso-2,6-diaminopimeloyl-D-alanyl-D-alanine + UDP-N-acetyl-alpha-D-glucosamine <=> Undecaprenyl-diphospho-N-acetylmuramoyl-(N-acetylglucosamine)-L-alanyl-D-glutamyl-meso-2,6-diaminopimeloyl-D-alanyl-D-alanine + UDP (R05032, EC 2.4.1.227). Catalysed by UDP-N-acetylglucosamine--N-acetylmuramyl-(pentapeptide) pyrophosphoryl-undecaprenol N-acetylglucosamine transferase: murG (HG718_03240).
* UDP-glucose <=> D-Glucose 1-phosphate. UDP-glucose + H2O <=> UMP + D-Glucose 1-phosphate (R00287, EC 3.6.1.9). Catalysed by nucleoside triphosphate diphosphatase: mazG.
* Sucrose <=> D-Glucose + D-Fructose. Sucrose + H2O <=> D-Fructose + D-Glucose (R00801, EC 3.2.1.20). Catalysed by alpha-glucosidase: HG718_06140.
* UDP-glucose <=> alpha,alpha'-Trehalose 6-phosphate. UDP-glucose + alpha-D-Glucose 6-phosphate <=> UDP + alpha,alpha'-Trehalose 6-phosphate (R02737, EC 2.4.1.15). Catalysed by trehalose 6-phosphate synthase: otsA (HG718_12700).
* alpha,alpha'-Trehalose 6-phosphate <=> alpha,alpha-Trehalose. alpha,alpha'-Trehalose 6-phosphate + H2O <=> alpha,alpha-Trehalose + Orthophosphate (R02778, EC 3.1.3.12). Catalysed by trehalose 6-phosphate phosphatase: otsB (HG718_10620).
* D-Glucuronolactone <=> D-Glucarate. D-Glucuronolactone + NAD+ + 2 H2O <=> D-Glucarate + NADH + H+ (R02957, EC 1.2.1.3). Catalysed by aldehyde dehydrogenase (NAD+): HG718_10965.
* O-Succinyl-L-homoserine <=> L-Homocysteine. O-Succinyl-L-homoserine + Hydrogen sulfide <=> L-Homocysteine + Succinate (R01288, EC 2.5.1.-). Catalysed by O-succinylhomoserine sulfhydrylase: HG718_11490.
* Indole-3-acetaldehyde <=> Indole-3-acetate. Indole-3-acetaldehyde + NAD+ + H2O <=> Indole-3-acetate + NADH + H+ (R02678, EC 1.2.1.3). Catalysed by aldehyde dehydrogenase (NAD+): HG718_10965.
* (Indol-3-yl)acetamide <=> Indole-3-acetate. (Indol-3-yl)acetamide + H2O <=> Indole-3-acetate + Ammonia (R03096, EC 3.5.1.4). Catalysed by amidase: HG718_02570, HG718_06590, HG718_06595, HG718_07885, HG718_09675.
* 3-Hydroxyanthranilate <=> Cinnavalininate. 2 3-Hydroxyanthranilate + 4 Oxygen <=> Cinnavalininate + 2 Superoxide + 2 Hydrogen peroxide + 2 H+ (R02670, EC 1.11.1.21). Catalysed by catalase-peroxidase: katG.
* Nicotinate D-ribonucleotide <=> Deamino-NAD+. Deamino-NAD+ + H2O <=> AMP + Nicotinate D-ribonucleotide (R03004, EC 3.6.1.22, 3.6.1.9). Catalysed by NAD+ diphosphatase: nudC (HG718_12555); nucleoside triphosphate diphosphatase: mazG.
* Nicotinate D-ribonucleotide <=> Nicotinate D-ribonucleoside. Nicotinate D-ribonucleotide + H2O <=> Nicotinate D-ribonucleoside + Orthophosphate (R03346, EC 3.1.3.5). Catalysed by 5'/3'-nucleotidase: surE.
* NAD+ <=> NADP+. ATP + NAD+ <=> ADP + NADP+ (R00104, EC 2.7.1.23). Catalysed by NAD+ kinase: HG718_04800.
* NAD+ <=> Nicotinamide. NAD+ + Histone N6-acetyl-L-lysine + H2O <=> Nicotinamide + Histone-L-lysine + O-Acetyl-ADP-ribose + H+ (R10633, EC 2.3.1.286). Catalysed by NAD-dependent protein deacetylase/lipoamidase: HG718_06120.
* NAD+ <=> Nicotinamide. NAD+ + Protein N6-acetyl-L-lysine + H2O <=> Nicotinamide + Protein lysine + O-Acetyl-ADP-ribose + H+ (R10634, EC 2.3.1.286). Catalysed by NAD-dependent protein deacetylase/lipoamidase: HG718_06120.
* NAD+ <=> NADP+. NADPH + NAD+ + H+ <=> NADP+ + NADH + H+ (R13176, EC 7.1.1.1). Catalysed by proton-translocating NAD(P)+ transhydrogenase subunit alpha: HG718_01795, HG718_01800; proton-translocating NAD(P)+ transhydrogenase subunit beta: HG718_01805.
* dGDP <=> dGTP. dGTP + Pyruvate <=> dGDP + Phosphoenolpyruvate (R01858, EC 2.7.1.40). Catalysed by pyruvate kinase: pyk.
* dGDP <=> dGMP. ATP + dGMP <=> ADP + dGDP (R02090, EC 2.7.4.8). Catalysed by guanylate kinase: gmk.
* dCDP <=> dCMP. ATP + dCMP <=> ADP + dCDP (R01665, EC 2.7.4.25). Catalysed by CMP/dCMP kinase: HG718_12085.
* L-Alanine <=> D-Alanine (R00401, EC 5.1.1.1). Catalysed by alanine racemase: alr (HG718_08315).
* 4-Guanidinobutanamide <=> 4-Guanidinobutanoate. 4-Guanidinobutanamide + H2O <=> 4-Guanidinobutanoate + Ammonia (R03180, EC 3.5.1.4). Catalysed by amidase: HG718_02570, HG718_06590, HG718_06595, HG718_07885, HG718_09675.
* Indole <=> L-Tryptophan. L-Serine + Indole <=> L-Tryptophan + H2O (R00674, EC 4.2.1.20). Catalysed by tryptophan synthase alpha chain: HG718_12030; tryptophan synthase beta chain: trpB.
* Pyridoxal phosphate <=> Pyridoxamine phosphate. Pyridoxamine phosphate + H2O + Oxygen <=> Pyridoxal phosphate + Ammonia + Hydrogen peroxide (R00277, EC 1.4.3.5). Catalysed by pyridoxamine 5'-phosphate oxidase: pdxH, HG718_09900.
* Pyridoxamine phosphate <=> Pyridoxamine. ATP + Pyridoxamine <=> ADP + Pyridoxamine phosphate (R02493, EC 2.7.1.35). Catalysed by pyridoxine kinase: pdxY.
* D-Gluconic acid <=> D-Glucono-1,5-lactone. D-Glucono-1,5-lactone + H2O <=> D-Gluconic acid (R01519, EC 3.1.1.17). Catalysed by gluconolactonase: HG718_02890, HG718_03390.
* D-Glucono-1,5-lactone <=> beta-D-Glucose. beta-D-Glucose + NAD+ <=> D-Glucono-1,5-lactone + NADH + H+ (R01520, EC 1.1.1.47). Catalysed by glucose 1-dehydrogenase: HG718_01875, HG718_06135.
* D-Glucono-1,5-lactone <=> beta-D-Glucose. beta-D-Glucose + NADP+ <=> D-Glucono-1,5-lactone + NADPH + H+ (R01521, EC 1.1.1.47). Catalysed by glucose 1-dehydrogenase: HG718_01875, HG718_06135.
* D-Glucono-1,5-lactone <=> D-Glucose. D-Glucose + Ubiquinone <=> D-Glucono-1,5-lactone + Ubiquinol (R06620, EC 1.1.5.2). Catalysed by quinoprotein glucose dehydrogenase: HG718_04190.
* O-Phospho-L-serine <=> L-Cysteine. O-Phospho-L-serine + Hydrogen sulfide <=> L-Cysteine + Orthophosphate (R07274, EC 2.5.1.47). Catalysed by cysteine synthase: HG718_06310, cysK.
* Tryptamine <=> Indole-3-acetaldehyde. Tryptamine + H2O + Oxygen <=> Indole-3-acetaldehyde + Ammonia + Hydrogen peroxide (R02173, EC 1.4.3.4). Catalysed by monoamine oxidase: HG718_02460.
* dTTP <=> dTMP. dTTP + H2O <=> dTMP + Diphosphate (R11323, EC 3.6.1.9, 3.6.1.-). Catalysed by nucleoside triphosphate diphosphatase: mazG; nucleoside triphosphate pyrophosphatase: maf.
* Thymidine <=> dTMP. dTMP + H2O <=> Thymidine + Orthophosphate (R01569, EC 3.1.3.5, 3.1.3.89). Catalysed by 5'/3'-nucleotidase: surE; 5'-nucleotidase: HG718_09920.
* 7,8-Diaminononanoate <=> 8-Amino-7-(carboxyamino)nonanoate. 7,8-Diaminononanoate + CO2 <=> 8-Amino-7-(carboxyamino)nonanoate (R12933, EC 6.3.3.3). Catalysed by dethiobiotin synthetase: bioD.
